184870.0 (lanl/friendlyNets): D-Glutamine and D-glutamate metabolism
Organism: Varibaculum cambriense
3 reactions and 3 genes.
The model file names no subsystems; reactions are grouped by the subsystem or pathway that their identifiers have in BiGG, VMH, KEGG or MetaCyc, so a group may be only a fragment of its pathway.

1. UDP-N-acetylmuramate:L-alanine ligase (ADP-forming) (rxn02286_c0), EC 6.3.2.8
   UDP-MurNAc + ATP + L-Alanine -> UDP-N-acetylmuramoyl-L-alanine + ADP + Phosphate + H+  (cytosol)
   Genes: WP_101929068.1

2. UDP-N-acetylmuramoyl-L-alanine:D-glutamate ligase(ADP-forming) (rxn02008_c0), EC 6.3.2.9
   D-Glutamate + ATP + UDP-N-acetylmuramoyl-L-alanine -> ADP + Phosphate + H+ + UDP-N-acetylmuramoyl-L-alanyl-D-glutamate  (cytosol)
   Genes: WP_022865092.1

3. glutamate racemase (rxn00193_c0), EC 5.1.1.3
   L-Glutamate <-> D-Glutamate  (cytosol)
   Genes: WP_180773460.1